One subsystem of cleanWorkspace (franciscozorrilla/Chalmers-iGEM2018), a genome-scale metabolic model of an organism or community that the file does not name: 4 reactions.

1. citrate synthase
   Acetyl-CoA + H2O + Oxaloacetate -> Citrate + CoA  (system)

2. Isocitrate:NADP+ oxidoreductase (decarboxylating), EC 1.1.1.42
   NADP+ + Isocitrate -> 2-Oxoglutarate + CO2 + NADPH  (system)

3. succinate dehydrogenase, EC 1.3.5.1
   FAD + Succinate <-> FADH2 + Fumarate  (system)

4. phosphoenolpyruvate carboxykinase, EC 4.1.1.49
   ATP + Oxaloacetate -> ADP + CO2 + Phosphoenolpyruvate  (system) Closed in the default model.

Subsystem: Citric Acid Cycle